Pentose phosphate pathway in Saccharomyces cerevisiae S288C
Subsystem of Model Exported from COBRA Toolbox (hongzhonglu/yeast_GEM_multi_omics_analysis), a genome-scale metabolic model of Saccharomyces cerevisiae S288C. It holds 15 reactions and 20 genes.

1. deoxyribokinase
   2-deoxy-D-ribose + ATP → 2-deoxy-D-ribose 5-phosphate + ADP + H+  (cytoplasm)
   Genes: RBK1

2. phosphoglucomutase
   D-glucose 6-phosphate ⇌ D-glucose 1-phosphate  (cytoplasm)
   Genes: PGM2 or PGM1

3. phosphopentomutase
   alpha-D-ribose 1-phosphate(2-) ⇌ ribose-5-phosphate  (cytoplasm)
   Genes: PGM1 or PGM2 or PRM15

4. phosphoribosylpyrophosphate synthetase
   ATP + ribose-5-phosphate → AMP + H+ + PRPP  (cytoplasm)
   Genes: (PRS1 and PRS2) or (PRS1 and PRS3) or (PRS1 and PRS4) or (PRS2 and PRS5) or (PRS4 and PRS5)

5. ribose-5-phosphate isomerase
   D-ribulose 5-phosphate ⇌ ribose-5-phosphate  (cytoplasm)
   Genes: RKI1

6. transketolase 1
   D-xylulose 5-phosphate + ribose-5-phosphate ⇌ glyceraldehyde 3-phosphate + sedoheptulose 7-phosphate  (cytoplasm)
   Genes: TKL2 or TKL1

7. transaldolase
   glyceraldehyde 3-phosphate + sedoheptulose 7-phosphate ⇌ D-erythrose 4-phosphate + D-fructose 6-phosphate  (cytoplasm)
   Genes: NQM1 or TAL1

8. transketolase 2
   D-erythrose 4-phosphate + D-xylulose 5-phosphate ⇌ D-fructose 6-phosphate + glyceraldehyde 3-phosphate  (cytoplasm)
   Genes: TKL2 or TKL1

9. ribokinase
   ATP + D-ribose → ADP + H+ + ribose-5-phosphate  (cytoplasm)
   Genes: RBK1
   Note: KEGG ID curated (PR #220)

10. D-Gluconate:NADP+ 5-oxidoreductase
   H+ + NADPH + 5-dehydro-D-gluconate → NADP(+) + D-gluconate  (cytoplasm)

11. glucose 6-phosphate dehydrogenase
   D-glucose 6-phosphate + NADP(+) → 6-O-phosphono-D-glucono-1,5-lactone + H+ + NADPH  (cytoplasm)
   Genes: ZWF1

12. 6-phosphogluconolactonase
   6-O-phosphono-D-glucono-1,5-lactone + H2O → 6-phospho-D-gluconate + H+  (cytoplasm)
   Genes: SOL4 or SOL3

13. phosphogluconate dehydrogenase
   6-phospho-D-gluconate + NADP(+) → CO2 + D-ribulose 5-phosphate + NADPH  (cytoplasm)
   Genes: GND2 or GND1

14. ribulose 5-phosphate 3-epimerase
   D-ribulose 5-phosphate ⇌ D-xylulose 5-phosphate  (cytoplasm)
   Genes: RPE1

15. 6-phosphogluconate phosphatase
   6-phospho-D-gluconate + H2O → phosphate + D-gluconate  (cytoplasm)
   Note: metabolites observed in metabolomics data (PR #156) | model.S(610,3928) curated (PR #222)